Cardiolipin Biosynthesis CL(a-13:0/a-13:0/i-14:0/i-14:0)[rac] (SMP0356308)

Organism: Homo sapiens
Category: Metabolite Pathway / Metabolic

Description:
Cardiolipin (CL) is an important component of the inner mitochondrial membrane where it constitutes about 20% of the total lipid composition. It is essential for the optimal function of numerous enzymes that are involved in mitochondrial energy metabolism (Wikipedia). Cardiolipin biosynthesis occurs mainly in the mitochondria, but there also exists an alternative synthesis route for CDP-diacylglycerol that takes place in the endoplasmic reticulum. This second route may supplement this pathway. All membrane-localized enzymes are coloured dark green in the image. First, dihydroxyacetone phosphate (or glycerone phosphate) from glycolysis is used by the cytosolic enzyme glycerol-3-phosphate dehydrogenase [NAD(+)] to synthesize sn-glycerol 3-phosphate. Second, the mitochondrial outer membrane enzyme glycerol-3-phosphate acyltransferase esterifies an acyl-group to the sn-1 position of sn-glycerol 3-phosphate to form 1-acyl-sn-glycerol 3-phosphate (lysophosphatidic acid or LPA). Third, the enzyme 1-acyl-sn-glycerol-3-phosphate acyltransferase converts LPA into phosphatidic acid (PA or 1,2-diacyl-sn-glycerol 3-phosphate) by esterifying an acyl-group to the sn-2 position of the glycerol backbone. PA is then transferred to the inner mitochondrial membrane to continue cardiolipin synthesis. Fourth, magnesium-dependent phosphatidate cytidylyltransferase catalyzes the conversion of PA into CDP-diacylglycerol. Fifth, CDP-diacylglycerol--glycerol-3-phosphate 3-phosphatidyltransferase synthesizes phosphatidylglycerophosphate (PGP). Sixth, phosphatidylglycerophosphatase and protein-tyrosine phosphatase dephosphorylates PGP to form phosphatidylglycerol (PG). Last, cardiolipin synthase catalyzes the synthesis of cardiolipin by transferring a phosphatidyl group from a second CDP-diacylglycerol to PG. It requires a divalent metal cation cofactor.

Proteins:
Glycerol-3-phosphate dehydrogenase [NAD(+)], cytoplasmic (GPD1, P21695); 1-Acyl-sn-glycerol-3-phosphate acyltransferase epsilon (AGPAT5, Q9NUQ2); Phosphatidate cytidylyltransferase 2 (CDS2, O95674); CDP-diacylglycerol--glycerol-3-phosphate 3-phosphatidyltransferase, mitochondrial (PGS1, Q32NB8); Phosphatidylglycerophosphatase and protein-tyrosine phosphatase 1 (PTPMT1, Q8WUK0); Cardiolipin synthase (CRLS1, Q9UJA2); Glycerol-3-phosphate acyltransferase

Genes in the diagram:
GPAM

Metabolites:
Anteisotridecanoyl-CoA; CDP-DG(a-13:0/a-13:0); CDP-DG(i-14:0/i-14:0); Coenzyme A; Cytidine monophosphate; Cytidine triphosphate; Dihydroxyacetone phosphate; Glycerol 3-phosphate; Hydrogen Ion; LysoPA(a-13:0/0:0); NAD; NADH; PA(a-13:0/a-13:0); PG(16:0/16:0); PGP(a-13:0/a-13:0); Phosphate; Pyrophosphate; Water

Reactions among these elements:
1. Dihydroxyacetone phosphate + NADH => Glycerol 3-phosphate + NAD; catalysed by Glycerol-3-phosphate dehydrogenase [NAD(+)], cytoplasmic (GPD1)
2. Anteisotridecanoyl-CoA + Glycerol 3-phosphate => Coenzyme A + LysoPA(a-13:0/0:0); catalysed by Glycerol-3-phosphate acyltransferase (GPAM)
3. LysoPA(a-13:0/0:0) + Anteisotridecanoyl-CoA => PA(a-13:0/a-13:0) + Coenzyme A; catalysed by 1-Acyl-sn-glycerol-3-phosphate acyltransferase epsilon (AGPAT5)
4. Cytidine triphosphate + PA(a-13:0/a-13:0) => Pyrophosphate + CDP-DG(a-13:0/a-13:0); catalysed by Phosphatidate cytidylyltransferase 2 (CDS2)
5. CDP-DG(a-13:0/a-13:0) + Glycerol 3-phosphate => PGP(a-13:0/a-13:0) + Cytidine monophosphate; catalysed by CDP-diacylglycerol--glycerol-3-phosphate 3-phosphatidyltransferase, mitochondrial (PGS1)

References:
PMID 16678169, PMID 21173190, PMID 22409430, PMID 16460752, PMID 24549054, PMID 7772607, PMID 14702039, PMID 17974005